A549_ATCC_Zielinski_2017_core (PhysiCelldFBA/dfba_sbml_models): genome-scale metabolic model of Homo sapiens
File A549_ATCC_Zielinski_2017_core.sbml in the GitHub repository PhysiCelldFBA/dfba_sbml_models.

The model has 382 reactions, 360 metabolites and 414 genes. Metabolites by compartment: cytosol 186, mitochondrion 89, extracellular space 34, endoplasmic reticulum 29, peroxisome 21, t 1.
The model file names no subsystems; reactions are grouped by the subsystem or pathway that their identifiers have in BiGG, VMH, KEGG or MetaCyc, so a group may be only a fragment of its pathway.

Subsystems (reactions, genes):
- Transport, extracellular: 38, 52
- Exchange and demand reactions: 35, 0
- Transport, Mitochondrial: 27, 22
- Valine, leucine, and isoleucine metabolism: 21, 22
- Reactions with no subsystem: 21, 15
- Nucleotide Salvage Pathway: 17, 14
- Cholesterol metabolism: 15, 14
- Purine and Pyrimidine Biosynthesis: 14, 12
- Tryptophan metabolism: 12, 13
- Transport, Peroxisomal: 12, 0
- Glycerophospholipid metabolism: 12, 15
- Glycolysis / Gluconeogenesis: 12, 41
- Transport, Endoplasmic Reticular: 11, 0
- Citric Acid Cycle: 10, 18
- Urea cycle/amino group metabolism: 8, 6
- Pentose phosphate pathway: 8, 9
- Transport: 7, 16
- Lysine metabolism: 6, 7
- Steroid biosynthesis: 6, 7
- Sphingolipid metabolism: 5, 5
- Alanine and Aspartate Metabolism: 5, 6
- R Group Synthesis: 5, 0
- Folate Metabolism: 5, 6
- Oxidative Phosphorylation: 5, 56
- Tyrosine metabolism: 4, 4
- Triacylglycerol Synthesis: 4, 11
- Arginine and proline metabolism: 4, 4
- Glutamate metabolism: 4, 6
- Fatty acid elongation: 4, 2
- Glycine, serine and threonine metabolism: 4, 5
- Glycine and Serine Metabolism: 4, 5
- Starch and sucrose metabolism: 3, 5
- Tetrahydrobiopterin: 2, 2
- Fatty acid oxidation: 2, 3
- Anaplerotic Reactions: 2, 2
- Pyruvate metabolism: 2, 3
- Nucleotides: 2, 2
- Transport, mitochondria: 2, 0
- Exchange/demand reaction: 1, 0
- Propanoate metabolism: 1, 1
- Membrane Lipid Metabolism: 1, 2
- IMP Biosynthesis: 1, 1
- Fatty Acid Metabolism: 1, 1
- Cofactor and Prosthetic Group Biosynthesis: 1, 1
- Pyrimidine Biosynthesis: 1, 1
- Fatty acid synthesis: 1, 4
- Fatty acid activation: 1, 1
- Methane metabolism: 1, 1
- Proline Metabolism: 1, 0
- Galactose metabolism: 1, 1
- Nitrogen metabolism: 1, 9
- Cell Envelope Biosynthesis: 1, 2
- Inositol phosphate metabolism: 1, 1
- Alternate Carbon Metabolism: 1, 2
- Tyr, Phe, Trp Biosynthesis: 1, 1
- Transport, Glycosomal: 1, 0
- Purine synthesis: 1, 1
- Histidine metabolism: 1, 3
- Tyrosine, Tryptophan, and Phenylalanine Metabolism: 1, 1
- Biomass and maintenance functions: 1, 0

Biomass reaction biomass_reaction: 0.587929 L-Alanine [cytosol] + 0.38028 L-Arginine [cytosol] + 0.323313 L-Asparagine [cytosol] + 0.261396 L-Aspartate [cytosol] + 35 ATP [cytosol] + 0.000619516 cardiolipin (homo sapiens) [cytosol] + 0.0331816 CTP [cytosol] + 0.00102433 diacylglycerol (homo sapiens) [cytosol] + 0.0218362 dATP [cytosol] + 0.0146544 dCTP [cytosol] + 0.0146222 dGTP [cytosol] + 0.0218194 dTTP [cytosol] + 0.319051 L-Glutamine [cytosol] + 0.387401 L-Glutamate [cytosol] + 0.504294 Glycine [cytosol] + 0.0342176 glycogen, structure 2 (glycogenin-1,6-{7[1,4-Glc], 4[1,4-Glc]}) [cytosol] + 0.0555423 GTP [cytosol] + 35 H2O [cytosol] + 0.00823029 Hexadecanoate (n-C16:0) [cytosol] + 0.00329026 Hexadecenoate (n-C16:1) [cytosol] + 0.319813 L-Isoleucine [cytosol] + 0.548692 L-Leucine [cytosol] + 0.00245159 lysophosphatidylcholine (homo sapiens) [cytosol] + 0.552717 L-Lysine [cytosol] + 0.00144484 monoacylglycerol 2 (homo sapiens) [cytosol] + 0.00492322 octadecanoate (n-C18:0) [cytosol] + 0.0278723 octadecenoate (n-C18:1) [cytosol] + 0.0105638 phosphatidic acid (homo sapiens) [cytosol] + 0.00497783 phosphatidylinositol (homo sapiens) [cytosol] + 0.0227048 Phosphatidylcholine (homo sapiens) [cytosol] + 0.018073 phosphatidylethanolamine (homo sapiens) [cytosol] + 0.170743 L-Phenylalanine [cytosol] + 0.00675678 phosphatidylserine (homo sapiens) [cytosol] + 0.385852 L-Serine [cytosol] + 0.0101378 sphingomyelin (homo sapiens) [cytosol] + 0.378004 L-Threonine [cytosol] + 0.0398475 L-Tryptophan [cytosol] + 0.150141 L-Tyrosine [cytosol] + 0.0628425 UTP [cytosol] + 0.385554 L-Valine [cytosol] + 0.23785 L-Proline [mitochondrion] + 0.0289636 Cholesterol [endoplasmic reticulum] + 0.0247276 cholesterol ester [endoplasmic reticulum] => 35 ADP [cytosol] + 35 H+ [cytosol] + 35 Phosphate [cytosol]